Pyruvate metabolism in Streptococcus pyogenes str. Manfredo
Subsystem of 160491.19 (emmamglass/PATHGENN), a genome-scale metabolic model of Streptococcus pyogenes str. Manfredo. It holds 9 reactions and 18 genes.
The model file names no subsystems; reactions are grouped by the subsystem or pathway that their identifiers have in BiGG, VMH, KEGG or MetaCyc, so a group may be only a fragment of its pathway.
Identifiers like sedi:EBB79_16295 are KEGG genes, often of other species, which seem to stand in for this genome's matching genes.

1. Glyoxalase Ii (rxn33079_c), EC 3.1.2.6
   (R)-S-Lactoylglutathione + H2O ⇌ GSH + D-Lactate + H+  (cytosol)
   Genes: sedi:EBB79_16295 or stz:SPYALAB49_000565 or phx:KGNDJEFE_00345 or vpn:A21D_03240 or ccb:Clocel_2069

2. (R)-S-Lactoylglutathione methylglyoxal-lyase (isomerizing) (rxn38132_c), EC 4.4.1.5
   (R)-S-Lactoylglutathione ⇌ 2-Oxopropanal + GSH  (cytosol)
   Genes: spy:SPy_0511 or aua:M673_00865

3. 'malic' enzyme (rxn37872_c), EC 1.1.1.38, 1.1.1.39
   L-Malate + NAD ⇌ NADH + CO2 + Pyruvate  (cytosol)
   Genes: spf:SpyM50955

4. NTP:pyruvate O2-phosphotransferase (rxn01667_c), EC 2.7.1.40
   NTP + Pyruvate ⇌ NDP + Phosphoenolpyruvate + H+  (cytosol)
   Genes: spy:SPy_1282

5. Phosphoenolpyruvate Carboxylase (rxn32421_c), EC 4.1.1.31
   H2O + CO2 + Phosphoenolpyruvate ⇌ Phosphate + Oxaloacetate + H+  (cytosol)
   Genes: spa:M6_Spy0526

6. Oxaloacetate Carboxy-Lyase (Pyruvate-Forming) (rxn00162_c), EC 1.1.1.38, 1.1.1.40, 4.1.1.112
   Oxaloacetate + H+ → Pyruvate + CO2  (cytosol)
   Genes: mej:Q7A_2131 or spf:SpyM50888 or spf:SpyM50903 or spf:SpyM50902

7. Pyruvate Formate Lyase (rxn34258_c), EC 2.3.1.54
   CoA + Pyruvate ⇌ Acetyl-CoA + Formate  (cytosol)
   Genes: spy:SPy_1849 or spf:SpyM51706

8. Ppdk (rxn20655_c), EC 2.7.9.1
   ATP + Phosphate + Pyruvate → PPi + AMP + Phosphoenolpyruvate + 2 H+  (cytosol)
   Genes: sda:GGS_1655

9. Acylphosphatase (rxn34196_c), EC 3.6.1.7
   Acetylphosphate + H2O → Phosphate + Acetate + H+  (cytosol)
   Genes: spm:spyM18_0405

Genes: mej:Q7A_2131, spf:SpyM50888, spf:SpyM50903, spf:SpyM50902, sedi:EBB79_16295, stz:SPYALAB49_000565, phx:KGNDJEFE_00345, vpn:A21D_03240, ccb:Clocel_2069, spf:SpyM50955, spy:SPy_0511, aua:M673_00865, spy:SPy_1282, spm:spyM18_0405, spy:SPy_1849, spf:SpyM51706, spa:M6_Spy0526, sda:GGS_1655